One subsystem of Ochrobactrum_A_rhizosphaerae_MAG_02__testmultiplegenomes.RAST.fbamodel (TheMEMOLab/SalmonMicrobialGenomeAtlas_SMGA), a genome-scale metabolic model of an organism or community that the file does not name: 19 reactions and 27 genes.
The model file names no subsystems; reactions are grouped by the subsystem or pathway that their identifiers have in BiGG, VMH, KEGG or MetaCyc, so a group may be only a fragment of its pathway.

- H2O + 6-phospho-D-glucono-1-5-lactone -> H+ + 6-Phospho-D-gluconate in the cytosol_0. 6-Phospho-D-glucono-1,5-lactone lactonohydrolase (EC 3.1.1.31), encoded by Ochrobactrum_A_rhizosphaerae_MAG_02__testmultiplegenomes.RAST.CDS.3268 or Ochrobactrum_A_rhizosphaerae_MAG_02__testmultiplegenomes.RAST.CDS.2644.
- 6-Phospho-D-gluconate -> H2O + 2-Keto-3-deoxy-6-phosphogluconate in the cytosol_0. 6 Phospho D gluconate hydro lyase2 dehydro 3 deoxy 6 phospho D gluconate forming (EC 4.2.1.12), encoded by Ochrobactrum_A_rhizosphaerae_MAG_02__testmultiplegenomes.RAST.CDS.3267.
- 2-Keto-3-deoxy-6-phosphogluconate -> Pyruvate + Glyceraldehyde3-phosphate in the cytosol_0. 2 dehydro 3 deoxy D gluconate 6 phosphate D glyceraldehyde 3 phosphate lyase (EC 4.1.2.-, 4.1.2.14), encoded by Ochrobactrum_A_rhizosphaerae_MAG_02__testmultiplegenomes.RAST.CDS.1904 or Ochrobactrum_A_rhizosphaerae_MAG_02__testmultiplegenomes.RAST.CDS.1073.
- Glyceraldehyde3-phosphate + Sedoheptulose7-phosphate <-> D-fructose-6-phosphate + D-Erythrose4-phosphate in the cytosol_0. sedoheptulose 7 phosphate D glyceraldehyde 3 phosphate glyceronetransferase (EC 2.2.1.2), encoded by Ochrobactrum_A_rhizosphaerae_MAG_02__testmultiplegenomes.RAST.CDS.814.
- Glyceraldehyde3-phosphate + Sedoheptulose7-phosphate <-> ribose-5-phosphate + D-Xylulose5-phosphate in the cytosol_0. Sedoheptulose 7 phosphate D glyceraldehyde 3 phosphate glycolaldehyde transferase (EC 2.2.1.1), encoded by Ochrobactrum_A_rhizosphaerae_MAG_02__testmultiplegenomes.RAST.CDS.733.
- ribose-5-phosphate <-> D-Ribulose5-phosphate in the cytosol_0. D ribose 5 phosphate aldose ketose isomerase (EC 5.3.1.6), encoded by Ochrobactrum_A_rhizosphaerae_MAG_02__testmultiplegenomes.RAST.CDS.1274.
- ATP + ribose-5-phosphate <-> AMP + H+ + PRPP in the cytosol_0. ATP D ribose 5 phosphate diphosphotransferase (EC 2.7.6.1), encoded by Ochrobactrum_A_rhizosphaerae_MAG_02__testmultiplegenomes.RAST.CDS.3049.
- deoxyribose-5-phosphate <-> Acetaldehyde + Glyceraldehyde3-phosphate in the cytosol_0. 2 deoxy D ribose 5 phosphate acetaldehyde lyase D glyceraldehyde 3 phosphate forming (EC 4.1.2.4), encoded by Ochrobactrum_A_rhizosphaerae_MAG_02__testmultiplegenomes.RAST.CDS.2439.
- NADP + 6-Phospho-D-gluconate -> NADPH + CO2 + D-Ribulose5-phosphate in the cytosol_0. 6-Phospho-D-gluconate:NADP+ 2-oxidoreductase (decarboxylating) (EC 1.1.1.351, 1.1.1.44), encoded by Ochrobactrum_A_rhizosphaerae_MAG_02__testmultiplegenomes.RAST.CDS.510 or Ochrobactrum_A_rhizosphaerae_MAG_02__testmultiplegenomes.RAST.CDS.510.
- 6-Phospho-D-gluconate -> H2O + 2-Dehydro-3-deoxy-D-galactonate 6-phosphate in the cytosol_0. 6-Phospho-D-gluconate hydro-lyase(2-dehydro-3-deoxy-6-phospho-D-gluconate-forming) (EC 4.2.1.12), encoded by Ochrobactrum_A_rhizosphaerae_MAG_02__testmultiplegenomes.RAST.CDS.3267.
- ATP + D-Ribose -> ADP + H+ + ribose-5-phosphate in the cytosol_0. ATP:D-ribose 5-phosphotransferase (EC 2.7.1.15), encoded by Ochrobactrum_A_rhizosphaerae_MAG_02__testmultiplegenomes.RAST.CDS.2402 or Ochrobactrum_A_rhizosphaerae_MAG_02__testmultiplegenomes.RAST.CDS.3524 or Ochrobactrum_A_rhizosphaerae_MAG_02__testmultiplegenomes.RAST.CDS.2438 or Ochrobactrum_A_rhizosphaerae_MAG_02__testmultiplegenomes.RAST.CDS.1575.
- ATP + Glycerate -> ADP + H+ + 2-Phospho-D-glycerate in the cytosol_0. ATP R glycerate 2 phosphotransferase (EC 2.7.1.-, 2.7.1.165, 2.7.1.31), encoded by Ochrobactrum_A_rhizosphaerae_MAG_02__testmultiplegenomes.RAST.CDS.862.
- ATP + Ribose 1,5-bisphosphate -> ADP + H+ + PRPP in the cytosol_0. ATP:ribose-1,5-bisphosphate phosphotransferase (EC 2.7.4.23), encoded by Ochrobactrum_A_rhizosphaerae_MAG_02__testmultiplegenomes.RAST.CDS.1935.
- ADP + H+ + deoxyribose-5-phosphate <-> ATP + Thyminose in the cytosol_0. Deoxyribokinase (EC 2.7.1.15), encoded by Ochrobactrum_A_rhizosphaerae_MAG_02__testmultiplegenomes.RAST.CDS.1575 or Ochrobactrum_A_rhizosphaerae_MAG_02__testmultiplegenomes.RAST.CDS.2438 or Ochrobactrum_A_rhizosphaerae_MAG_02__testmultiplegenomes.RAST.CDS.3524 or Ochrobactrum_A_rhizosphaerae_MAG_02__testmultiplegenomes.RAST.CDS.2402.
- H2O + Gluconolactone -> H+ + GLCN in the cytosol_0. D-Glucono-1,5-lactone lactonohydrolase (EC 3.1.1.17), encoded by Ochrobactrum_A_rhizosphaerae_MAG_02__testmultiplegenomes.RAST.CDS.3382 or Ochrobactrum_A_rhizosphaerae_MAG_02__testmultiplegenomes.RAST.CDS.3420 or Ochrobactrum_A_rhizosphaerae_MAG_02__testmultiplegenomes.RAST.CDS.2838.
- GLCN -> H2O + 2-keto-3-deoxygluconate in the cytosol_0. D gluconate hydro lyase 2 dehydro 3 deoxy D gluconate forming (EC 4.2.1.140, 4.2.1.39), encoded by Ochrobactrum_A_rhizosphaerae_MAG_02__testmultiplegenomes.RAST.CDS.1806 or Ochrobactrum_A_rhizosphaerae_MAG_02__testmultiplegenomes.RAST.CDS.3381.
- ATP + 2-keto-3-deoxygluconate -> ADP + H+ + 2-Keto-3-deoxy-6-phosphogluconate in the cytosol_0. ATP:2-dehydro-3-deoxy-D-gluconate 6-phosphotransferase (EC 2.7.1.178, 2.7.1.45), encoded by Ochrobactrum_A_rhizosphaerae_MAG_02__testmultiplegenomes.RAST.CDS.1307.
- ATP + GLCN -> ADP + H+ + 6-Phospho-D-gluconate in the cytosol_0. ATP:D-Gluconate 6-phosphotransferase (EC 2.7.1.12), encoded by Ochrobactrum_A_rhizosphaerae_MAG_02__testmultiplegenomes.RAST.CDS.568.
- FAD + H+ + GLCN <-> 2-Dehydro-D-gluconate + FADH2 in the cytosol_0. D-Gluconate:(acceptor) 2-oxidoreductase (EC 1.1.99.3), encoded by Ochrobactrum_A_rhizosphaerae_MAG_02__testmultiplegenomes.RAST.CDS.1786 or Ochrobactrum_A_rhizosphaerae_MAG_02__testmultiplegenomes.RAST.CDS.1785 or Ochrobactrum_A_rhizosphaerae_MAG_02__testmultiplegenomes.RAST.CDS.1787.

Subsystem: Pentose phosphate pathway